One subsystem of AGORA2 Haemophilus haemolyticus M21621, a genome-scale metabolic model of Haemophilus haemolyticus M21621, version 2.01: 4 reactions and 4 genes.
Reactions are grouped by the subsystem they have in other AGORA2 strains.

reaction | equation | compartment | EC | gene rule | PMID
Galactokinase | ATP + D-Galactose -> ADP + D-galactopyranose 1-phosphate + H+ | cytoplasm | 2.7.1.6 | GGC_RS07155 | -
Galactose-1-Phosphate Uridylyltransferase | D-galactopyranose 1-phosphate + H+ + UTP <-> Diphosphate + UDP-D-galactose(2-) | cytoplasm | 2.7.7.10, 2.7.7.64 | GGC_RS07160 | -
UDPglucose 4-Epimerase | UDPglucose <-> UDP-D-galactose(2-) | cytoplasm | 5.1.3.2 | GGC_RS05770 | -
UTP-Glucose-1-Phosphate Uridylyltransferase | D-Glucose 1-phosphate + H+ + UTP <-> Diphosphate + UDPglucose | cytoplasm | 2.7.7.9 | GGC_RS08545 | -

Genes: GGC_RS07155, GGC_RS07160, GGC_RS08545, GGC_RS05770

Subsystem: Galactose metabolism